output_pathwaytools_HS (PaulineGHG/aucomana): guanosine nucleotides degradation III
Organism: an organism or community that the file does not name
4 reactions and 9 genes.

reaction | equation | compartment | EC | gene rule | PMID
UDP-sugar hydrolase/5'-nucleotidase | GMP + H2O -> guanosine + phosphate | cytosol | - | (EcHS_A2882) or (EcHS_A0557) or (EcHS_A4608) or (EcHS_A2440) | -
purine nucleoside phosphorylase | guanosine + phosphate <-> guanine + α-D-ribose-1-phosphate | cytosol | - | EcHS_A4619 | -
guanine deaminase | H+ + H2O + guanine -> ammonium + xanthine | cytosol | - | EcHS_A3043 | -
xanthine dehydrogenase | xanthine + H2O + NAD+ <-> urate + NADH + H+ | cytosol | - | (EcHS_A3026) or (EcHS_A3027) or (EcHS_A3028) | -